Metabolic pathways - Paenibacillus roseipurpureus (part 5 of 7)
KEGG pathway proo01100
Organism: Paenibacillus roseipurpureus (Prokaryotes > Bacteria > Bacilli > Paenibacillus)
Derived from the reference map by orthology, which does not show that the pathway is active here.

Further reactions
* 2-Oxo-3-hydroxy-4-phosphobutanoate <=> O-Phospho-4-hydroxy-L-threonine. O-Phospho-4-hydroxy-L-threonine + 2-Oxoglutarate <=> 2-Oxo-3-hydroxy-4-phosphobutanoate + L-Glutamate (R05085, EC 2.6.1.52). Catalysed by phosphoserine aminotransferase: serC.
* D-Galactonate <=> 2-Dehydro-3-deoxy-D-galactonate. D-Galactonate <=> 2-Dehydro-3-deoxy-D-galactonate + H2O (R03033, EC 4.2.1.6). Catalysed by galactonate dehydratase: dgoD (MJB10_01965), MJB10_07825, dgoD (MJB10_17800).
* O-Phospho-L-serine <=> N-[(2S)-2-Amino-2-carboxyethyl]-L-glutamate. O-Phospho-L-serine + L-Glutamate <=> N-[(2S)-2-Amino-2-carboxyethyl]-L-glutamate + Orthophosphate (R11705, EC 2.5.1.140). Catalysed by N-(2-amino-2-carboxyethyl)-L-glutamate synthase: sbnA (MJB10_02495).
* Adenosine <=> Inosine. Adenosine + H2O <=> Inosine + Ammonia (R01560, EC 3.5.4.4). Catalysed by purine-nucleoside/S-methyl-5'-thioadenosine phosphorylase / adenosine deaminase: pgeF.
* Inosine <=> Hypoxanthine. Inosine + Orthophosphate <=> Hypoxanthine + alpha-D-Ribose 1-phosphate (R01863, EC 2.4.2.1). Catalysed by purine-nucleoside phosphorylase: MJB10_15430, MJB10_15435; purine-nucleoside/S-methyl-5'-thioadenosine phosphorylase / adenosine deaminase: pgeF; purine/pyrimidine-nucleoside phosphorylase: MJB10_22045.
* Hypoxanthine <=> Xanthine. Hypoxanthine + NAD+ + H2O <=> Xanthine + NADH + H+ (R01768, EC 1.17.1.4). Catalysed by xanthine dehydrogenase molybdenum-binding subunit: MJB10_02630, MJB10_02650.
* Thiamin monophosphate <=> Thiamine. Thiamin monophosphate + H2O <=> Thiamine + Orthophosphate (R02135, EC 3.1.3.100). Catalysed by ribosome biogenesis GTPase / thiamine phosphate phosphatase: rsgA (MJB10_09875), rsgA (MJB10_10965).
* Thiamine <=> Thiamin diphosphate. ATP + Thiamine <=> AMP + Thiamin diphosphate (R00619, EC 2.7.6.2). Catalysed by thiamine pyrophosphokinase: MJB10_02055.
* UDP-N-acetyl-alpha-D-glucosamine <=> UDP-2-acetamido-4-dehydro-2,6-dideoxyglucose. UDP-N-acetyl-alpha-D-glucosamine <=> UDP-2-acetamido-4-dehydro-2,6-dideoxyglucose + H2O (R10266, EC 4.2.1.135). Catalysed by UDP-N-acetylglucosamine 4,6-dehydratase: MJB10_22260.
* 2-trans,6-trans-Farnesal <=> Farnesoic acid. 2-trans,6-trans-Farnesal + NAD+ + H2O <=> Farnesoic acid + NADH + H+ (R08146, EC 1.2.1.3). Catalysed by aldehyde dehydrogenase (NAD+): MJB10_04030, MJB10_16170.
* L-Threonine <=> 2-Oxobutanoate. L-Threonine <=> 2-Oxobutanoate + Ammonia (R00996, EC 4.3.1.19). Catalysed by threonine dehydratase: ilvA (MJB10_25605).
* S-Adenosyl-L-homocysteine <=> S-Ribosyl-L-homocysteine. S-Adenosyl-L-homocysteine + H2O <=> S-Ribosyl-L-homocysteine + Adenine (R00194, EC 3.2.2.9). Catalysed by adenosylhomocysteine nucleosidase: MJB10_10730, MJB10_19995.
* 7,8-Dihydroneopterin 3'-triphosphate <=> 6-Pyruvoyltetrahydropterin. 7,8-Dihydroneopterin 3'-triphosphate <=> 6-Pyruvoyltetrahydropterin + Triphosphate (R04286, EC 4.2.3.12). Catalysed by 6-pyruvoyltetrahydropterin/6-carboxytetrahydropterin synthase: queD.
* Ammonia <=> L-Glutamine. ATP + L-Glutamate + Ammonia <=> ADP + Orthophosphate + L-Glutamine (R00253, EC 6.3.1.2). Catalysed by glutamine synthetase: MJB10_12830, glnA (MJB10_14155), glnA (MJB10_20930).
* L-Arginine <=> L-Ornithine + Urea. L-Arginine + H2O <=> L-Ornithine + Urea (R00551, EC 3.5.3.1). Catalysed by arginase: rocF (MJB10_08515), rocF (MJB10_19650).
* Sedoheptulose 7-phosphate <=> D-glycero-beta-D-manno-Heptose 7-phosphate (R05645, EC 5.3.1.28). Catalysed by D-sedoheptulose 7-phosphate isomerase: MJB10_20520.
* 3-(4-Hydroxyphenyl)pyruvate <=> Homogentisate. 3-(4-Hydroxyphenyl)pyruvate + Oxygen <=> Homogentisate + CO2 (R02521, EC 1.13.11.27). Catalysed by 4-hydroxyphenylpyruvate dioxygenase: hppD (MJB10_12875).
* 4-Fumarylacetoacetate <=> Acetoacetate + Fumarate. Acetoacetate + Fumarate <=> 4-Fumarylacetoacetate + H2O (R01364, EC 3.7.1.2). Catalysed by fumarylacetoacetase: fahA (MJB10_12865).
* Propanoyl-CoA <=> Propenoyl-CoA. Electron-transferring flavoprotein + Propanoyl-CoA <=> Reduced electron-transferring flavoprotein + Propenoyl-CoA (R04432, EC 1.3.8.1). Catalysed by butyryl-CoA dehydrogenase: MJB10_11935, MJB10_11955.
* 3-Oxopropanoate <=> Acetyl-CoA. 3-Oxopropanoate + CoA + NAD+ <=> Acetyl-CoA + CO2 + NADH + H+ (R00705, EC 1.2.1.18, 1.2.1.27). Catalysed by malonate-semialdehyde dehydrogenase (acetylating) / methylmalonate-semialdehyde dehydrogenase: MJB10_11905, MJB10_18685.
* 3-Oxopropanoate <=> Acetyl-CoA. 3-Oxopropanoate + CoA + NADP+ <=> Acetyl-CoA + CO2 + NADPH + H+ (R00706, EC 1.2.1.18). Catalysed by malonate-semialdehyde dehydrogenase (acetylating) / methylmalonate-semialdehyde dehydrogenase: MJB10_11905, MJB10_18685.
* O-Phospho-L-homoserine <=> L-Threonine. O-Phospho-L-homoserine + H2O <=> L-Threonine + Orthophosphate (R01466, EC 4.2.3.1). Catalysed by threonine synthase: MJB10_15970, thrC (MJB10_26180).
* L-Ribulose 5-phosphate <=> D-Xylulose 5-phosphate (R05850, EC 5.1.3.4). Catalysed by L-ribulose-5-phosphate 4-epimerase: araD (MJB10_02040).
* D-Galacturonate <=> D-Tagaturonate (R01983, EC 5.3.1.12). Catalysed by glucuronate isomerase: uxaC.
* L-Serine <=> Pyruvate. L-Serine <=> Pyruvate + Ammonia (R00220, EC 4.3.1.17, 4.3.1.19). Catalysed by L-serine dehydratase: sdaAA (MJB10_21515), sdaAB (MJB10_21520); threonine dehydratase: ilvA.
* L-2,3-Diaminopropanoate <=> N3-Fumaroyl-L-2,3-diaminopropanoate. ATP + Fumarate + L-2,3-Diaminopropanoate <=> AMP + Diphosphate + N3-Fumaroyl-L-2,3-diaminopropanoate (R10940, EC 6.3.2.46). Catalysed by fumarate---(S)-2,3-diaminopropanoate ligase: MJB10_02490.
* 3-Aminopropanal <=> beta-Alanine. 3-Aminopropanal + NAD+ + H2O <=> beta-Alanine + NADH + H+ (R00904, EC 1.2.1.3). Catalysed by aldehyde dehydrogenase (NAD+): MJB10_04030, MJB10_16170.
* 8-Amino-7-(carboxyamino)nonanoate <=> Dethiobiotin. 8-Amino-7-(carboxyamino)nonanoate + ATP <=> Dethiobiotin + ADP + Orthophosphate (R12934, EC 6.3.3.3). Catalysed by dethiobiotin synthetase: bioD.
* CDP-3,6-dideoxy-D-glucose <=> CDP-3,6-dideoxy-D-mannose (R04266, EC 5.1.3.10). Catalysed by CDP-paratose 2-epimerase: MJB10_22090.
* UDP-N-acetyl-alpha-D-glucosamine <=> UDP-N-acetyl-2-amino-2-deoxy-D-glucuronate. UDP-N-acetyl-alpha-D-glucosamine + 2 NAD+ + H2O <=> UDP-N-acetyl-2-amino-2-deoxy-D-glucuronate + 2 NADH + 2 H+ (R00421, EC 1.1.1.136). Catalysed by UDP-N-acetyl-D-glucosamine dehydrogenase: MJB10_20295.
* UDP-N-acetyl-2-amino-2-deoxy-D-glucuronate <=> UDP-2-acetamido-2-deoxy-alpha-D-ribo-hex-3-uluronate. UDP-N-acetyl-2-amino-2-deoxy-D-glucuronate + NAD+ <=> UDP-2-acetamido-2-deoxy-alpha-D-ribo-hex-3-uluronate + NADH + H+ (R10140, EC 1.1.1.335). Catalysed by UDP-N-acetyl-2-amino-2-deoxyglucuronate dehydrogenase: MJB10_20575.
* Decaprenol phosphate + UDP-N-acetyl-D-glucosamine <=> GlcNAc-pyrophosphoryldecaprenol. UDP-N-acetyl-D-glucosamine + Decaprenol phosphate <=> UMP + GlcNAc-pyrophosphoryldecaprenol (R12075, EC 2.7.8.35). Catalysed by UDP-GlcNAc:undecaprenyl-phosphate/decaprenyl-phosphate GlcNAc-1-phosphate transferase: MJB10_00460.
* S-Adenosyl-L-homocysteine <=> L-Homocysteine. S-Adenosyl-L-homocysteine + H2O <=> Adenosine + L-Homocysteine (R00192, EC 3.13.2.1). Catalysed by adenosylhomocysteinase: MJB10_10160.
* 1D-myo-Inositol 3-phosphate <=> myo-Inositol. 1D-myo-Inositol 3-phosphate + H2O <=> myo-Inositol + Orthophosphate (R01187, EC 3.1.3.25). Catalysed by myo-inositol-1(or 4)-monophosphatase: MJB10_02125, MJB10_02430.
* L-Arginine <=> Agmatine. L-Arginine <=> Agmatine + CO2 (R00566, EC 4.1.1.19). Catalysed by arginine decarboxylase: MJB10_10590.
* N4-Acetylaminobutanal <=> 4-Acetamidobutanoate. N4-Acetylaminobutanal + NAD+ + H2O <=> 4-Acetamidobutanoate + NADH + H+ (R05050, EC 1.2.1.3). Catalysed by aldehyde dehydrogenase (NAD+): MJB10_04030, MJB10_16170.
* 1-Acyl-sn-glycerol 3-phosphate <=> Phosphatidate. Phosphatidate + CoA <=> 1-Acyl-sn-glycerol 3-phosphate + Acyl-CoA (R02241, EC 2.3.1.51). Catalysed by 1-acyl-sn-glycerol-3-phosphate acyltransferase: MJB10_15155.
* [Lipoyl-carrier protein E2]-N6-octanoyl-L-lysine <=> Enzyme N6-(dihydrolipoyl)lysine. [Lipoyl-carrier protein E2]-N6-octanoyl-L-lysine + [Fe-S] cluster scaffold protein carrying a [4Fe-4S]2+ cluster + 2 S-Adenosyl-L-methionine + 2 Reduced [2Fe-2S] ferredoxin + 8 H+ <=> Enzyme N6-(dihydrolipoyl)lysine + [Fe-S] cluster scaffold protein + 2 Hydrogen sulfide + 4 Fe2+ + 2 L-Methionine + 2 5'-Deoxyadenosine + 2 Oxidized [2Fe-2S] ferredoxin (R12423, EC 2.8.1.8). Catalysed by lipoyl synthase: lipA.
* 2,5-Dioxopentanoate <=> 2-Oxoglutarate. 2,5-Dioxopentanoate + NADP+ + H2O <=> 2-Oxoglutarate + NADPH + H+ (R00264, EC 1.2.1.3). Catalysed by aldehyde dehydrogenase (NAD+): MJB10_04030, MJB10_16170.
* Sedoheptulose 7-phosphate <=> D-glycero-alpha-D-manno-Heptose 7-phosphate (R09769, EC 5.3.1.28). Catalysed by D-sedoheptulose 7-phosphate isomerase: MJB10_20520.
* 1,6-Anhydro-N-acetyl-beta-muramate <=> N-Acetylmuramic acid 6-phosphate. ATP + 1,6-Anhydro-N-acetyl-beta-muramate + H2O <=> ADP + N-Acetylmuramic acid 6-phosphate (R12755, EC 2.7.1.170). Catalysed by anhydro-N-acetylmuramic acid kinase: MJB10_06395.
* alpha-D-Glucose 6-phosphate <=> D-Glucose 1-phosphate. D-Glucose 1-phosphate <=> alpha-D-Glucose 6-phosphate (R00959, EC 5.4.2.2). Catalysed by phosphoglucomutase: MJB10_00440.
* L-Arogenate <=> L-Phenylalanine. L-Arogenate <=> L-Phenylalanine + H2O + CO2 (R00691, EC 4.2.1.51). Catalysed by prephenate dehydratase: pheA.
* L-Glutamate 5-semialdehyde <=> L-Glutamate. L-Glutamate 5-semialdehyde + NADP+ + H2O <=> L-Glutamate + NADPH + H+ (R13148, EC 1.2.1.88). Catalysed by 1-pyrroline-5-carboxylate dehydrogenase: pruA (MJB10_09335).
* UDP-N-acetyl-alpha-D-glucosamine <=> UDP-N-acetyl-D-mannosamine (R00420, EC 5.1.3.14). Catalysed by UDP-N-acetylglucosamine 2-epimerase (non-hydrolysing): wecB (MJB10_00260).
* Hexadecanoic acid <=> Palmitoyl-CoA. ATP + Hexadecanoic acid + CoA <=> AMP + Palmitoyl-CoA + Diphosphate (R01280, EC 6.2.1.3). Catalysed by long-chain-fatty-acid---CoA ligase: MJB10_13790.
* Ubiquinone + NADH + H+ => Ubiquinol + NAD+. Ubiquinone + NADH + H+ + 4 H+ <=> Ubiquinol + NAD+ + 4 H+ (R11945, EC 7.1.1.2). Catalysed by NADH-quinone oxidoreductase subunit A: MJB10_00320; NADH-quinone oxidoreductase subunit B: MJB10_00325; NADH-quinone oxidoreductase subunit D: MJB10_00340; NADH-quinone oxidoreductase subunit H: nuoH (MJB10_00345); NADH-quinone oxidoreductase subunit I: nuoI (MJB10_00350); NADH-quinone oxidoreductase subunit J: MJB10_00355; NADH-quinone oxidoreductase subunit K: nuoK (MJB10_00360); NADH-quinone oxidoreductase subunit L: nuoL (MJB10_00365); NADH-quinone oxidoreductase subunit M: MJB10_00370; NADH-quinone oxidoreductase subunit N: MJB10_00375.
* D-Ribose 5-phosphate <=> 5-Phospho-alpha-D-ribose 1-diphosphate. ATP + D-Ribose 5-phosphate <=> AMP + 5-Phospho-alpha-D-ribose 1-diphosphate (R01049, EC 2.7.6.1). Catalysed by ribose-phosphate pyrophosphokinase: MJB10_01335.
* D-Ribose 5-phosphate + D-Glyceraldehyde 3-phosphate + L-Glutamine <=> Pyridoxal phosphate. D-Ribose 5-phosphate + D-Glyceraldehyde 3-phosphate + L-Glutamine <=> Pyridoxal phosphate + L-Glutamate + 3 H2O + Orthophosphate (R10089, EC 4.3.3.6). Catalysed by pyridoxal 5'-phosphate synthase pdxS subunit: pdxS (MJB10_00075); pyridoxal 5'-phosphate synthase pdxT subunit: pdxT (MJB10_00080).
* 2-Oxoadipate <=> Glutaryl-CoA. 2-Oxoadipate + CoA + NAD+ <=> Glutaryl-CoA + CO2 + NADH + H+ (R01933, EC 1.2.1.-). Catalysed by dihydrolipoyl dehydrogenase: lpdA.
* Malonyl-[acyl-carrier protein] + Hexadecanoyl-[acp] <=> 3-Oxostearoyl-[acp]. Hexadecanoyl-[acp] + Malonyl-[acyl-carrier protein] <=> 3-Oxostearoyl-[acp] + Acyl-carrier protein + CO2 (R07762, EC 2.3.1.179). Catalysed by 3-oxoacyl-[acyl-carrier-protein] synthase II: fabF, MJB10_26340.
* 3-Oxostearoyl-[acp] <=> (3R)-3-Hydroxyoctadecanoyl-[acyl-carrier protein]. 3-Oxostearoyl-[acp] + NADPH + H+ <=> (3R)-3-Hydroxyoctadecanoyl-[acyl-carrier protein] + NADP+ (R07763, EC 1.1.1.100). Catalysed by 3-oxoacyl-[acyl-carrier protein] reductase: MJB10_05910, fabG, MJB10_16045, MJB10_26085.
* (3R)-3-Hydroxyoctadecanoyl-[acyl-carrier protein] <=> (2E)-Octadecenoyl-[acp]. (3R)-3-Hydroxyoctadecanoyl-[acyl-carrier protein] <=> (2E)-Octadecenoyl-[acp] + H2O (R07764, EC 2.3.1.-, 4.2.1.-). Catalysed by 3-hydroxyacyl-[acyl-carrier-protein] dehydratase: fabZ.
* (2E)-Octadecenoyl-[acp] <=> Octadecanoyl-[acyl-carrier protein]. (2E)-Octadecenoyl-[acp] + NADH + H+ <=> Octadecanoyl-[acyl-carrier protein] + NAD+ (R07765, EC 1.3.1.9). Catalysed by enoyl-[acyl-carrier protein] reductase I: fabI.
* Retinol <=> Retinal. Retinol + NAD+ <=> Retinal + NADH + H+ (R02124, EC 1.1.1.1). Catalysed by S-(hydroxymethyl)glutathione dehydrogenase / alcohol dehydrogenase: MJB10_16900.
* CoA <=> Acyl-carrier protein. CoA + Apo-[acyl-carrier protein] <=> Adenosine 3',5'-bisphosphate + Acyl-carrier protein (R01625, EC 2.7.8.7). Catalysed by holo-[acyl-carrier protein] synthase: acpS (MJB10_02280).
* Butanoyl-CoA <=> Acetoacetyl-CoA. Butanoyl-CoA + Acetoacetate <=> Butanoic acid + Acetoacetyl-CoA (R01365, EC 2.8.3.9). Catalysed by acetate CoA/acetoacetate CoA-transferase alpha subunit: MJB10_04915; acetate CoA/acetoacetate CoA-transferase beta subunit: MJB10_04920.
* Acetoacetyl-CoA <=> Acetoacetate. Succinyl-CoA + Acetoacetate <=> Succinate + Acetoacetyl-CoA (R00410, EC 2.8.3.5). Catalysed by 3-oxoacid CoA-transferase subunit A: MJB10_12850; 3-oxoacid CoA-transferase subunit B: MJB10_12845.
* Acetoacetyl-CoA <=> Acetoacetate. Acetoacetyl-CoA + Acetate <=> Acetoacetate + Acetyl-CoA (R01359, EC 2.8.3.8). Catalysed by acetate CoA/acetoacetate CoA-transferase alpha subunit: MJB10_04915; acetate CoA/acetoacetate CoA-transferase beta subunit: MJB10_04920.
* Acetoacetyl-CoA <=> (S)-3-Hydroxybutanoyl-CoA. (S)-3-Hydroxybutanoyl-CoA + NADP+ <=> Acetoacetyl-CoA + NADPH + H+ (R01976, EC 1.1.1.157). Catalysed by 3-hydroxybutyryl-CoA dehydrogenase: MJB10_11965, MJB10_14795.
* 3-Oxopropanoate <=> beta-Alanine. beta-Alanine + 2-Oxoglutarate <=> 3-Oxopropanoate + L-Glutamate (R00908, EC 2.6.1.19). Catalysed by 4-aminobutyrate aminotransferase / (S)-3-amino-2-methylpropionate transaminase / 5-aminovalerate transaminase: gabT.
* Propanoyl-CoA <=> Propanoyl phosphate. Propanoyl-CoA + Orthophosphate <=> Propanoyl phosphate + CoA (R00921, EC 2.3.1.8). Catalysed by putative phosphotransacetylase: MJB10_11725.
* Propanoyl-CoA <=> 2-Methylacetoacetyl-CoA. Propanoyl-CoA + Acetyl-CoA <=> CoA + 2-Methylacetoacetyl-CoA (R00927, EC 2.3.1.16). Catalysed by acetyl-CoA acyltransferase: MJB10_13800.
* Propanoyl-CoA <=> Enzyme N6-(S-propyldihydrolipoyl)lysine. Propanoyl-CoA + Enzyme N6-(dihydrolipoyl)lysine <=> CoA + Enzyme N6-(S-propyldihydrolipoyl)lysine (R10998, EC 2.3.1.168). Catalysed by 2-oxoisovalerate dehydrogenase E2 component (dihydrolipoyl transacylase): MJB10_15495.
* Fumarate <=> L-Aspartate. L-Aspartate <=> Fumarate + Ammonia (R00490, EC 4.3.1.1). Catalysed by aspartate ammonia-lyase: aspA (MJB10_08500), MJB10_19665.
* L-Glutamate <=> L-Glutamine. L-Glutamine + H2O <=> L-Glutamate + Ammonia (R00256, EC 3.5.1.2, 6.3.5.5). Catalysed by glutaminase: glsA (MJB10_21320); carbamoyl-phosphate synthase large subunit: carB; carbamoyl-phosphate synthase small subunit: carA; phosphoribosylformylglycinamidine synthase subunit PurQ / glutaminase: purQ.
* 2-Oxoglutaramate <=> 2-Oxoglutarate. 2-Oxoglutaramate + H2O <=> 2-Oxoglutarate + Ammonia (R00269, EC 3.5.1.3). Catalysed by omega-amidase: MJB10_14725.
* L-Glutamate <=> D-Glutamate (R00260, EC 5.1.1.3). Catalysed by glutamate racemase: murI (MJB10_09365), racE (MJB10_19290).
* 2-Oxoglutarate <=> L-Glutamate. 2 L-Glutamate + NADP+ <=> L-Glutamine + 2-Oxoglutarate + NADPH + H+ (R00114, EC 1.4.1.13). Catalysed by glutamate synthase (NADPH) large chain: MJB10_02455; glutamate synthase (NADPH) small chain: MJB10_11885, MJB10_22990.
* L-Glutamate <=> (S)-1-Pyrroline-5-carboxylate. (S)-1-Pyrroline-5-carboxylate + NAD+ + 2 H2O <=> L-Glutamate + NADH + H+ (R00707, EC 1.2.1.88). Catalysed by 1-pyrroline-5-carboxylate dehydrogenase: pruA.
* L-erythro-4-Hydroxyglutamate <=> L-1-Pyrroline-3-hydroxy-5-carboxylate. L-1-Pyrroline-3-hydroxy-5-carboxylate + NAD+ + 2 H2O <=> L-erythro-4-Hydroxyglutamate + NADH + H+ (R04444, EC 1.2.1.88). Catalysed by 1-pyrroline-5-carboxylate dehydrogenase: pruA.
* L-erythro-4-Hydroxyglutamate <=> L-1-Pyrroline-3-hydroxy-5-carboxylate. L-1-Pyrroline-3-hydroxy-5-carboxylate + NADP+ + 2 H2O <=> L-erythro-4-Hydroxyglutamate + NADPH + H+ (R04445, EC 1.2.1.88). Catalysed by 1-pyrroline-5-carboxylate dehydrogenase: pruA.
* L-erythro-4-Hydroxyglutamate <=> L-4-Hydroxyglutamate semialdehyde. L-erythro-4-Hydroxyglutamate + NADH + H+ <=> L-4-Hydroxyglutamate semialdehyde + NAD+ + H2O (R05051, EC 1.2.1.88). Catalysed by 1-pyrroline-5-carboxylate dehydrogenase: pruA.
* (4R)-4-Hydroxy-2-oxoglutarate <=> L-erythro-4-Hydroxyglutamate. D-Aspartate + (4R)-4-Hydroxy-2-oxoglutarate <=> Oxaloacetate + L-erythro-4-Hydroxyglutamate (R05053, EC 2.6.1.21). Catalysed by D-alanine transaminase: dat (MJB10_18320).
* Glyoxylate <=> Glycolate. Glycolate + Acceptor <=> Glyoxylate + Reduced acceptor (R00476, EC 1.1.99.14). Catalysed by glycolate dehydrogenase FAD-linked subunit: MJB10_06325; glycolate dehydrogenase iron-sulfur subunit: MJB10_06330.
* Hydroxypyruvate <=> 2-Hydroxy-3-oxopropanoate (R01394, EC 5.3.1.22). Catalysed by hydroxypyruvate isomerase: MJB10_06195.
* L-Threonine <=> L-2-Amino-3-oxobutanoic acid. L-Threonine + NAD+ <=> L-2-Amino-3-oxobutanoic acid + NADH + H+ (R01465, EC 1.1.1.103). Catalysed by threonine 3-dehydrogenase: MJB10_17225.
* Acetate <=> Acetyl-CoA. ATP + Acetate + CoA <=> ADP + Acetyl-CoA + Orthophosphate (R00229, EC 6.2.1.13). Catalysed by acetate---CoA ligase (ADP-forming): MJB10_04635.
* Acetate <=> Acetyl adenylate. ATP + Acetate <=> Diphosphate + Acetyl adenylate (R00316, EC 6.2.1.1). Catalysed by acetyl-CoA synthetase: acsA.
* Acetyl adenylate <=> Acetyl-CoA. Acetyl adenylate + CoA <=> AMP + Acetyl-CoA (R00236, EC 6.2.1.1). Catalysed by acetyl-CoA synthetase: acsA.
* Acetaldehyde <=> Acetate. Acetaldehyde + NAD+ + H2O <=> Acetate + NADH + H+ (R00710, EC 1.2.1.3). Catalysed by aldehyde dehydrogenase (NAD+): MJB10_04030, MJB10_16170.
* Pyruvate <=> Acetyl-CoA. Acetyl-CoA + Formate <=> CoA + Pyruvate (R00212, EC 2.3.1.54). Catalysed by formate C-acetyltransferase: pflB (MJB10_24590).
* Pyruvate <=> L-Cysteine. L-Cysteine + H2O <=> Hydrogen sulfide + Pyruvate + Ammonia (R00782, EC 4.4.1.13). Catalysed by cysteine-S-conjugate beta-lyase: MJB10_21020.
* L-Cystine <=> Thiocysteine. L-Cystine + H2O <=> Pyruvate + Ammonia + Thiocysteine (R02408, EC 4.4.1.13). Catalysed by cysteine-S-conjugate beta-lyase: MJB10_21020.
* Pyruvate <=> D-Alanine. D-Alanine + 2-Oxoglutarate <=> Pyruvate + D-Glutamate (R01148, EC 2.6.1.21). Catalysed by D-alanine transaminase: dat.
* D-Alanine <=> D-Alanyl-D-alanine. ATP + 2 D-Alanine <=> ADP + Orthophosphate + D-Alanyl-D-alanine (R01150, EC 6.3.2.4). Catalysed by D-alanine-D-alanine ligase: MJB10_02405.
* Pyruvate <=> D-Alanine. D-Amino acid + Pyruvate <=> 2-Oxo acid + D-Alanine (R01344, EC 2.6.1.21). Catalysed by D-alanine transaminase: dat.
* Pyruvate <=> Mercaptopyruvate. Mercaptopyruvate + Thioredoxin <=> Hydrogen sulfide + Pyruvate + Thioredoxin disulfide (R03105, EC 2.8.1.2). Catalysed by thiosulfate/3-mercaptopyruvate sulfurtransferase: MJB10_25420.
* L-Cysteine + [Enzyme]-cysteine <=> [Enzyme]-S-sulfanylcysteine. [Enzyme]-cysteine + L-Cysteine <=> [Enzyme]-S-sulfanylcysteine + L-Alanine (R07460, EC 2.8.1.7). Catalysed by cysteine desulfurase: MJB10_02990, MJB10_07295, MJB10_10035.
* Taurine <=> Sulfoacetaldehyde. Taurine + Pyruvate <=> Sulfoacetaldehyde + L-Alanine (R05652, EC 2.6.1.77). Catalysed by taurine-pyruvate aminotransferase: MJB10_11875.
* Phosphoenolpyruvate <=> Pyruvate. Nucleoside triphosphate + Pyruvate <=> NDP + Phosphoenolpyruvate (R02320, EC 2.7.1.40). Catalysed by pyruvate kinase: pyk.
* Oxaloacetate <=> L-Aspartate. L-Aspartate + H2O + Oxygen <=> Oxaloacetate + Ammonia + Hydrogen peroxide (R00357, EC 1.4.3.16). Catalysed by L-aspartate oxidase: nadB.
* L-Threonine O-3-phosphate <=> D-1-Aminopropan-2-ol O-phosphate. L-Threonine O-3-phosphate <=> D-1-Aminopropan-2-ol O-phosphate + CO2 (R06530, EC 4.1.1.81). Catalysed by threonine-phosphate decarboxylase: cobD (MJB10_21170).
* Glyoxylate <=> Glycolate. Glycolate + NAD+ <=> Glyoxylate + NADH + H+ (R00717, EC 1.1.1.29). Catalysed by glycerate dehydrogenase: MJB10_21935.
* 2-Oxoglutarate <=> Succinyl-CoA. 2-Oxoglutarate + CoA + NAD+ <=> Succinyl-CoA + CO2 + NADH + H+ (R08549, EC 1.2.1.105). Catalysed by dihydrolipoyl dehydrogenase: lpdA.
* D-Glutamate <=> D-Glutamine. D-Glutamine + H2O <=> D-Glutamate + Ammonia (R01579, EC 3.5.1.2). Catalysed by glutaminase: glsA; phosphoribosylformylglycinamidine synthase subunit PurQ / glutaminase: purQ.
* trans,trans-Farnesyl diphosphate <=> Squalene. 2 trans,trans-Farnesyl diphosphate + NADPH + H+ <=> Squalene + 2 Diphosphate + NADP+ (R06223, EC 2.5.1.21). Catalysed by farnesyl-diphosphate farnesyltransferase: MJB10_24170.
* 5'-Methylthioadenosine <=> 5'-S-Methyl-5'-thioinosine. 5'-Methylthioadenosine + H2O <=> 5'-S-Methyl-5'-thioinosine + Ammonia (R09660, EC 3.5.4.31). Catalysed by 5-methylthioadenosine/S-adenosylhomocysteine deaminase: MJB10_14815, MJB10_26025.
* 2-Methylpropanoyl-CoA <=> 2-Methylprop-2-enoyl-CoA. 2-Methylpropanoyl-CoA + Acceptor <=> 2-Methylprop-2-enoyl-CoA + Reduced acceptor (R02661, EC 1.3.8.1). Catalysed by butyryl-CoA dehydrogenase: MJB10_11935, MJB10_11955.
* (S)-Methylmalonate semialdehyde <=> Propanoyl-CoA. (S)-Methylmalonate semialdehyde + CoA + NAD+ <=> Propanoyl-CoA + CO2 + NADH + H+ (R00935, EC 1.2.1.27). Catalysed by malonate-semialdehyde dehydrogenase (acetylating) / methylmalonate-semialdehyde dehydrogenase: MJB10_11905, MJB10_18685.
* (S)-Methylmalonate semialdehyde <=> Methylmalonate. (S)-Methylmalonate semialdehyde + NAD+ + H2O <=> Methylmalonate + NADH + H+ (R03869, EC 1.2.1.3). Catalysed by aldehyde dehydrogenase (NAD+): MJB10_04030, MJB10_16170.
* (S)-Methylmalonate semialdehyde <=> L-3-Aminoisobutanoate. L-3-Aminoisobutanoate + 2-Oxoglutarate <=> (S)-Methylmalonate semialdehyde + L-Glutamate (R04188, EC 2.6.1.22). Catalysed by 4-aminobutyrate aminotransferase / (S)-3-amino-2-methylpropionate transaminase / 5-aminovalerate transaminase: gabT.
* 2-Methylpropanoyl-CoA <=> [Dihydrolipoyllysine-residue (2-methylpropanoyl)transferase] S-(2-methylpropanoyl)dihydrolipoyllysine. 2-Methylpropanoyl-CoA + Enzyme N6-(dihydrolipoyl)lysine <=> CoA + [Dihydrolipoyllysine-residue (2-methylpropanoyl)transferase] S-(2-methylpropanoyl)dihydrolipoyllysine (R02662, EC 2.3.1.168). Catalysed by 2-oxoisovalerate dehydrogenase E2 component (dihydrolipoyl transacylase): MJB10_15495.
* Phenylpyruvate <=> 2-Hydroxyphenylacetate. Phenylpyruvate + Oxygen <=> 2-Hydroxyphenylacetate + CO2 (R01372, EC 1.13.11.27). Catalysed by 4-hydroxyphenylpyruvate dioxygenase: hppD.
* D-Phenylalanine <=> Phenylpyruvate. D-Phenylalanine + 2-Oxoglutarate <=> Phenylpyruvate + D-Glutamate (R01582, EC 2.6.1.21). Catalysed by D-alanine transaminase: dat.
* L-Phenylalanine <=> L-Tyrosine. Tetrahydrobiopterin + L-Phenylalanine + Oxygen <=> Dihydrobiopterin + L-Tyrosine + H2O (R01795, EC 1.14.16.1). Catalysed by phenylalanine-4-hydroxylase: MJB10_12855.
* Mandelonitrile <=> Prunasin. Prunasin + H2O <=> Mandelonitrile + D-Glucose (R02558, EC 3.2.1.21). Catalysed by beta-glucosidase: MJB10_03150, MJB10_08155.
* Prunasin <=> Amygdalin. Prunasin + D-Glucose <=> Amygdalin + H2O (R02985, EC 3.2.1.21). Catalysed by beta-glucosidase: MJB10_03150, MJB10_08155.
* Isoquercitrin <=> Rutin. Rutin + H2O <=> Isoquercitrin + beta-L-Rhamnose (R13063, EC 3.2.1.40). Catalysed by alpha-L-rhamnosidase: MJB10_08850, MJB10_09380.
* Quercetin <=> Isoquercitrin. Isoquercitrin + H2O <=> Quercetin + beta-D-Glucose (R13065, EC 3.2.1.21). Catalysed by beta-glucosidase: MJB10_03150, MJB10_08155.
* Itaconate <=> Itaconyl-CoA. ATP + Itaconate + CoA <=> ADP + Orthophosphate + Itaconyl-CoA (R02404, EC 6.2.1.5). Catalysed by succinyl-CoA synthetase alpha subunit: sucD; succinyl-CoA synthetase beta subunit: sucC.
* Glycerone phosphate <=> Methylglyoxal. Glycerone phosphate <=> Methylglyoxal + Orthophosphate (R01016, EC 4.2.3.3). Catalysed by methylglyoxal synthase: MJB10_14880.
* 2-Deoxy-5-keto-D-gluconic acid 6-phosphate <=> 2-Deoxy-5-keto-D-gluconic acid. 2-Deoxy-5-keto-D-gluconic acid + ATP <=> 2-Deoxy-5-keto-D-gluconic acid 6-phosphate + ADP (R05661, EC 2.7.1.92). Catalysed by 5-dehydro-2-deoxygluconokinase: iolC (MJB10_18690).
* GTP <=> Guanosine 3'-diphosphate 5'-triphosphate. ATP + GTP <=> AMP + Guanosine 3'-diphosphate 5'-triphosphate (R00429, EC 2.7.6.5). Catalysed by GTP diphosphokinase / guanosine-3',5'-bis(diphosphate) 3'-diphosphatase: MJB10_07220; GTP pyrophosphokinase: MJB10_01635, MJB10_18880.
* Guanosine 3'-diphosphate 5'-triphosphate <=> Guanosine 3',5'-bis(diphosphate). Guanosine 3'-diphosphate 5'-triphosphate + H2O <=> Guanosine 3',5'-bis(diphosphate) + Orthophosphate (R03409, EC 3.6.1.11, 3.6.1.40). Catalysed by exopolyphosphatase / guanosine-5'-triphosphate,3'-diphosphate pyrophosphatase: MJB10_19845.
* Guanosine 3',5'-bis(diphosphate) <=> GDP. Guanosine 3',5'-bis(diphosphate) + H2O <=> GDP + Diphosphate (R00336, EC 3.1.7.2). Catalysed by GTP diphosphokinase / guanosine-3',5'-bis(diphosphate) 3'-diphosphatase: MJB10_07220.
* GDP <=> GTP. GTP + Pyruvate <=> GDP + Phosphoenolpyruvate (R00430, EC 2.7.1.40). Catalysed by pyruvate kinase: pyk.
* GTP <=> 3',5'-Cyclic GMP. GTP <=> 3',5'-Cyclic GMP + Diphosphate (R00434, EC 4.6.1.1). Catalysed by adenylate cyclase: MJB10_18935.
* Guanine <=> GMP. GMP + Diphosphate <=> Guanine + 5-Phospho-alpha-D-ribose 1-diphosphate (R01229, EC 2.4.2.22, 2.4.2.8). Catalysed by hypoxanthine phosphoribosyltransferase: hpt (MJB10_01085); xanthine phosphoribosyltransferase: MJB10_18425.
* Xanthine <=> Xanthosine 5'-phosphate. Xanthosine 5'-phosphate + Diphosphate <=> Xanthine + 5-Phospho-alpha-D-ribose 1-diphosphate (R02142, EC 2.4.2.22, 2.4.2.8). Catalysed by hypoxanthine phosphoribosyltransferase: hpt; xanthine phosphoribosyltransferase: MJB10_18425.
* Xanthosine <=> Xanthine. Xanthosine + Orthophosphate <=> Xanthine + alpha-D-Ribose 1-phosphate (R02297, EC 2.4.2.1). Catalysed by purine-nucleoside phosphorylase: MJB10_15430, MJB10_15435; purine/pyrimidine-nucleoside phosphorylase: MJB10_22045.
* dGTP <=> dGMP. dGTP + H2O <=> dGMP + Diphosphate (R01855, EC 3.6.1.-). Catalysed by XTP/dITP diphosphohydrolase: MJB10_06800.
* dGTP <=> Deoxyguanosine. dGTP + H2O <=> Deoxyguanosine + Triphosphate (R01856, EC 3.1.5.1). Catalysed by dGTPase: MJB10_02825.
* Deoxyguanosine <=> dGMP. dGMP + H2O <=> Deoxyguanosine + Orthophosphate (R01968, EC 3.1.3.89). Catalysed by 5'-deoxynucleotidase: yfbR (MJB10_19790).
* Deoxyguanosine <=> Guanine. Deoxyguanosine + Orthophosphate <=> Guanine + 2-Deoxy-D-ribose 1-phosphate (R01969, EC 2.4.2.1). Catalysed by purine-nucleoside phosphorylase: MJB10_15430, MJB10_15435.
* Dihydrofolate <=> Folate. Dihydrofolate + NAD+ <=> Folate + NADH + H+ (R02235, EC 1.5.1.3). Catalysed by dihydrofolate reductase: MJB10_21445.
* Folate <=> Tetrahydrofolate. Tetrahydrofolate + 2 NAD+ <=> Folate + 2 NADH + 2 H+ (R00937, EC 1.5.1.3). Catalysed by dihydrofolate reductase: MJB10_21445.
* Tetrahydrofolate <=> 10-Formyltetrahydrofolate. 10-Formyltetrahydrofolate + H2O <=> Formate + Tetrahydrofolate (R00944, EC 3.5.1.10). Catalysed by formyltetrahydrofolate deformylase: purU (MJB10_22055).
* Folinic acid <=> 5,10-Methenyltetrahydrofolate. ATP + Folinic acid + H+ <=> ADP + Orthophosphate + 5,10-Methenyltetrahydrofolate (R02301, EC 6.3.3.2). Catalysed by 5-formyltetrahydrofolate cyclo-ligase: MJB10_22835.
* Tetrahydrofolate <=> 10-Formyltetrahydrofolate. L-Methionyl-tRNA + 10-Formyltetrahydrofolate <=> Tetrahydrofolate + N-Formylmethionyl-tRNA (R03940, EC 2.1.2.9). Catalysed by methionyl-tRNA formyltransferase: fmt (MJB10_10940).
* Tetrahydrofolate <=> 5,10-Methenyltetrahydrofolate. 5'-Phosphoribosylglycinamide + 5,10-Methenyltetrahydrofolate + H2O <=> 5'-Phosphoribosyl-N-formylglycinamide + Tetrahydrofolate (R04326, EC 2.1.2.2). Catalysed by phosphoribosylglycinamide formyltransferase 1: purN.
* Folate <=> Tetrahydrofolate. Tetrahydrofolate + 2 NADP+ <=> Folate + 2 NADPH + 2 H+ (R00940, EC 1.5.1.3). Catalysed by dihydrofolate reductase: MJB10_21445.
* Dihydrofolate <=> Folate. Dihydrofolate + NADP+ <=> Folate + NADPH + H+ (R02236, EC 1.5.1.3). Catalysed by dihydrofolate reductase: MJB10_21445.
* L-Methionine <=> Methanethiol. O-Acetyl-L-homoserine + Methanethiol <=> L-Methionine + Acetate (R00651, EC 2.5.1.49). Catalysed by O-acetylhomoserine (thiol)-lyase: MJB10_20185.
* Thiosulfate <=> Sulfite. Thiosulfate + Cyanide ion <=> Sulfite + Thiocyanate (R01931, EC 2.8.1.1). Catalysed by thiosulfate/3-mercaptopyruvate sulfurtransferase: MJB10_25420.
* Adenosine <=> Adenine. Adenosine + Orthophosphate <=> Adenine + alpha-D-Ribose 1-phosphate (R01561, EC 2.4.2.1). Catalysed by purine-nucleoside phosphorylase: MJB10_15430, MJB10_15435; purine-nucleoside/S-methyl-5'-thioadenosine phosphorylase / adenosine deaminase: pgeF; purine/pyrimidine-nucleoside phosphorylase: MJB10_22045.
* AMP <=> Adenine. AMP + Diphosphate <=> Adenine + 5-Phospho-alpha-D-ribose 1-diphosphate (R00190, EC 2.4.2.7). Catalysed by adenine phosphoribosyltransferase: MJB10_07215.
* ATP <=> 3',5'-Cyclic AMP. ATP <=> 3',5'-Cyclic AMP + Diphosphate (R00089, EC 4.6.1.1). Catalysed by adenylate cyclase: MJB10_18935.
* dATP <=> dADP. dATP + Pyruvate <=> dADP + Phosphoenolpyruvate (R01138, EC 2.7.1.40). Catalysed by pyruvate kinase: pyk.
* dADP <=> dAMP. ATP + dAMP <=> ADP + dADP (R01547, EC 2.7.4.3). Catalysed by adenylate kinase: MJB10_24865.
* dAMP <=> Deoxyadenosine. dAMP + H2O <=> Deoxyadenosine + Orthophosphate (R02088, EC 3.1.3.89). Catalysed by 5'-deoxynucleotidase: yfbR.
* Deoxyadenosine <=> Adenine. Deoxyadenosine + Orthophosphate <=> Adenine + 2-Deoxy-D-ribose 1-phosphate (R02557, EC 2.4.2.1). Catalysed by purine-nucleoside phosphorylase: MJB10_15430, MJB10_15435.
* Methanesulfonic acid <=> Sulfite. Methanesulfonic acid + Reduced FMN + Oxygen <=> FMN + Sulfite + H2O + Formaldehyde (R10206, EC 1.14.14.34, 1.14.14.5). Catalysed by FMN reductase: ssuE (MJB10_21080); alkanesulfonate monooxygenase: ssuD (MJB10_04815), MJB10_12145, MJB10_12360.
* L-Methionine <=> L-Methionine S-oxide. L-Methionine + Thioredoxin disulfide + H2O <=> L-Methionine S-oxide + Thioredoxin (R02025, EC 1.8.4.14). Catalysed by L-methionine (R)-S-oxide reductase: MJB10_02045.
* Cob(I)yrinate a,c diamide <=> Adenosyl cobyrinate a,c diamide. Cob(I)yrinate a,c diamide + ATP <=> Adenosyl cobyrinate a,c diamide + Triphosphate (R05220, EC 2.5.1.17). Catalysed by cob(I)alamin adenosyltransferase: MJB10_21160.
* 1-(5'-Phosphoribosyl)-5-amino-4-imidazolecarboxamide <=> 5-Amino-4-imidazolecarboxyamide. 1-(5'-Phosphoribosyl)-5-amino-4-imidazolecarboxamide + Diphosphate <=> 5-Amino-4-imidazolecarboxyamide + 5-Phospho-alpha-D-ribose 1-diphosphate (R04378, EC 2.4.2.7). Catalysed by adenine phosphoribosyltransferase: MJB10_07215.
